NAD metabolism in Salmonella enterica subsp enterica serovar Agona str 70 E 05
Subsystem of AGORA2 Salmonella enterica subsp enterica serovar Agona str 70 E 05, a genome-scale metabolic model of Salmonella enterica subsp enterica serovar Agona str 70 E 05, version 2.01. It holds 20 reactions and 30 genes.

1. L-aspartate oxidase, EC 1.4.3.16
   L-aspartate + H2O + O2 => Hydrogen peroxide + Ammonium + Oxaloacetate  (cytosol)
   Genes: WP_000989185.1 or SA70_RS09555

2. L-aspartate oxidase, EC 1.4.3.16
   L-aspartate + Fumarate => H+ + Iminoaspartate + Succinate  (cytosol)

3. quinolinate synthase, EC 4.1.99.-
   Dihydroxyacetone phosphate + Iminoaspartate => 2 H2O + phosphate + quinolinate(2-)  (cytosol)
   Genes: 1265672.3.320.peg

4. Nicotinate-Nucleotide Diphosphorylase (Carboxylating), EC 2.4.2.19
   2 H+ + 5-Phospho-alpha-D-ribose 1-diphosphate + quinolinate(2-) => CO2 + Nicotinate D-ribonucleotide + Diphosphate  (cytosol)
   Genes: 1265672.3.1102.peg

5. Nicotinate-Nucleotide Adenylyltransferase, EC 2.7.7.1, 2.7.7.18
   ATP + H+ + Nicotinate D-ribonucleotide => Deamino-NAD+ + Diphosphate  (cytosol)
   Genes: 1265672.3.544_4.peg

6. NAD synthase (nh3), EC 6.3.1.5, 6.3.5.1
   ATP + Deamino-NAD+ + Ammonium => AMP + H+ + NAD+ + Diphosphate  (cytosol)
   Genes: 1265672.3.2960.peg

7. NAD Synthase (Glutamine-Hydrolysing), EC 6.3.5.1
   ATP + Deamino-NAD+ + L-glutamine + H2O => AMP + L-glutamate + H+ + NAD+ + Diphosphate  (cytosol)
   Genes: WP_000970051.1

8. Nicotinate-nucleotide dimethylbenzimidazole phosphoribosyltransferase, EC 2.4.2.21
   5,6-Dimethylbenzimidazole + Nicotinate D-ribonucleotide => N1-(5-Phospho-alpha-D-ribosyl)-5,6-dimethylbenzimidazole + H+ + Nicotinate  (cytosol)
   Genes: SA70_RS16155 or WP_001193986.1

9. NAPRTase, EC 2.4.2.11
   H+ + Nicotinate + 5-Phospho-alpha-D-ribose 1-diphosphate => Nicotinate D-ribonucleotide + Diphosphate  (cytosol)
   Genes: WP_000191407.1 or SA70_RS13895

10. Nicotinate D-Ribonucleotide Phosphohydrolase, EC 3.1.3.-, 3.1.3.5
   H2O + Nicotinate D-ribonucleotide => Nicotinate D-ribonucleoside + phosphate  (cytosol)
   Genes: SA70_RS20590 or SA70_RS18150 or SA70_RS02005

11. nucleotide phosphatase, EC 2.4.2.1
   H+ + Nicotinate + alpha-D-Ribose 1-phosphate <=> Nicotinate D-ribonucleoside + phosphate  (cytosol)
   Genes: SA70_RS20910 or (WP_000224864.1 or WP_001119748.1)

12. L-aspartate oxidase, EC 1.4.3.16
   L-aspartate + O2 => Hydrogen peroxide + H+ + Iminoaspartate  (cytosol)
   Genes: 1265672.3.1971.peg

13. NAD Kinase, EC 2.7.1.23
   ATP + NAD+ => ADP + H+ + NADP+  (cytosol)
   Genes: SA70_RS00325

14. NAD kinase (dTTP), EC 2.7.1.23
   dTTP + NAD+ => dTDP + H+ + NADP+  (cytosol)
   Genes: SA70_RS00325

15. NADP phosphatase, EC 3.1.3.-, 3.1.3.1, 3.1.3.2
   H2O + NADP+ => NAD+ + phosphate  (cytosol)
   Genes: WP_000830109.1

16. nicotinamide-nucleotide adenylyltransferase, EC 2.7.7.1, 2.7.7.18
   ATP + H+ + NMN => NAD+ + Diphosphate  (cytosol)
   Genes: SA70_RS20860 or SA70_RS02720

17. NMN phosphatase, EC 3.1.3.2
   ADP + H+ + NMN => ATP + N-Ribosylnicotinamide  (cytosol)
   Genes: SA70_RS20860 or SA70_RS20530

18. Purine-Nucleoside Phosphorylase, EC 2.4.2.-, 2.4.2.1
   phosphate + N-Ribosylnicotinamide <=> H+ + Nicotinamide + alpha-D-Ribose 1-phosphate  (cytosol)
   Genes: SA70_RS20910 or SA70_RS19360 or (WP_001119748.1 or WP_000224864.1)

19. nicotinamidase, EC 3.5.1.19
   H2O + Nicotinamide => Nicotinate + Ammonium  (cytosol)
   Genes: SA70_RS14445

20. NAD(P) transhydrogenase (B-specific), EC 1.6.1.1
   NAD+ + NADPH <=> NADH + NADP+  (cytosol)
   Genes: (SA70_RS18080 or WP_001120791.1) or SA70_RS05535 or (WP_000014056.1 or SA70_RS05530)

Genes: WP_000989185.1, SA70_RS09555, 1265672.3.1971.peg, SA70_RS00325, WP_000830109.1, 1265672.3.2960.peg, WP_000970051.1, WP_000191407.1, SA70_RS13895, SA70_RS20860, SA70_RS02720, SA70_RS20530, SA70_RS14445, 1265672.3.544_4.peg, SA70_RS16155, WP_001193986.1, 1265672.3.1102.peg, SA70_RS20910, WP_000224864.1, WP_001119748.1, SA70_RS20590, SA70_RS18150, SA70_RS02005, SA70_RS19360, 1265672.3.320.peg, SA70_RS18080, WP_001120791.1, SA70_RS05535, WP_000014056.1, SA70_RS05530